BiGGr 1412834_4: Transport, Inner Membrane (part 3 of 3)
Organism: Escherichia coli FAP1 (genome 1412834.4)
365 reactions and 286 genes.
The model file names no subsystems; reactions are grouped by the subsystem or pathway that their identifiers have in BiGG, VMH, KEGG or MetaCyc, so a group may be only a fragment of its pathway.

- alpha-D-glucosamine 6-phosphate(1-) [periplasm] + 2 hydrogenphosphate [cytosol] => alpha-D-glucosamine 6-phosphate(1-) [cytosol] + 2 hydrogenphosphate [periplasm]. D-Glucosamine 6-phosphate transport via phosphate antiport (periplasm), encoded by CKAPEBPO_04280.
- Phosphatidylethanolamine (ditetradec-7-enoyl, n-C14:1) [cytosol] + ATP(4-) [cytosol] + water [cytosol] => Phosphatidylethanolamine (ditetradec-7-enoyl, n-C14:1) [periplasm] + ADP(3-) [cytosol] + hydron [cytosol] + hydrogenphosphate [cytosol]. Phosphatidylethanolamine transport via ABC system (n-C14:1, periplasm), encoded by CKAPEBPO_01440.
- ATP(4-) [cytosol] + water [cytosol] + 1,2-dihexadecanoyl-sn-glycero-3-phosphoethanolamine zwitterion [cytosol] => ADP(3-) [cytosol] + hydron [cytosol] + 1,2-dihexadecanoyl-sn-glycero-3-phosphoethanolamine zwitterion [periplasm] + hydrogenphosphate [cytosol]. phosphatidylethanolamine transport via ABC system (n-C16:0, periplasm), encoded by CKAPEBPO_01440.
- Phosphatidylethanolamine (dihexadec-9enoyl, n-C16:1) [cytosol] + ATP(4-) [cytosol] + water [cytosol] => Phosphatidylethanolamine (dihexadec-9enoyl, n-C16:1) [periplasm] + ADP(3-) [cytosol] + hydron [cytosol] + hydrogenphosphate [cytosol]. Phosphatidylethanolamine transport via ABC system (n-C16:1, periplasm), encoded by CKAPEBPO_01440.
- Phosphatidylglycerol (ditetradecanoyl, n-C14:0) [cytosol] + ATP(4-) [cytosol] + water [cytosol] => Phosphatidylglycerol (ditetradecanoyl, n-C14:0) [periplasm] + ADP(3-) [cytosol] + hydron [cytosol] + hydrogenphosphate [cytosol]. Phosphatidylglycerol transport via ABC system (n-C14:0, periplasm), encoded by CKAPEBPO_01440.
- Phosphatidylglycerol (ditetradec-7-enoyl, n-C14:1) [cytosol] + ATP(4-) [cytosol] + water [cytosol] => Phosphatidylglycerol (ditetradec-7-enoyl, n-C14:1) [periplasm] + ADP(3-) [cytosol] + hydron [cytosol] + hydrogenphosphate [cytosol]. Phosphatidylglycerol transport via ABC system (n-C14:1, periplasm), encoded by CKAPEBPO_01440.
- 1,2 ditetradecanoylglycerol [periplasm] => 1,2 ditetradecanoylglycerol [cytosol]. 1,2 diacylglycerol transport via flipping (periplasm to cytoplasm, n-C14:0), no gene assigned.
- Phosphatidylglycerol (dioctadecanoyl, n-C18:0) [cytosol] + ATP(4-) [cytosol] + water [cytosol] => Phosphatidylglycerol (dioctadecanoyl, n-C18:0) [periplasm] + ADP(3-) [cytosol] + hydron [cytosol] + hydrogenphosphate [cytosol]. Phosphatidylglycerol transport via ABC system (n-C18:0, periplasm), encoded by CKAPEBPO_01440.
- 1,2-dipalmitoyl-sn-glycerol [periplasm] => 1,2-dipalmitoyl-sn-glycerol [cytosol]. 1,2 diacylglycerol transport via flipping (periplasm to cytoplasm, n-C16:0), no gene assigned.
- Phosphatidylglycerol (dioctadec-11-enoyl, n-C18:1) [cytosol] + ATP(4-) [cytosol] + water [cytosol] => Phosphatidylglycerol (dioctadec-11-enoyl, n-C18:1) [periplasm] + ADP(3-) [cytosol] + hydron [cytosol] + hydrogenphosphate [cytosol]. Phosphatidylglycerol transport via ABC system (n-C18:1, periplasm), encoded by CKAPEBPO_01440.
- Phosphatidylglycerophosphate (ditetradec-7-enoyl, n-C14:1) [cytosol] + ATP(4-) [cytosol] + water [cytosol] => Phosphatidylglycerophosphate (ditetradec-7-enoyl, n-C14:1) [periplasm] + ADP(3-) [cytosol] + hydron [cytosol] + hydrogenphosphate [cytosol]. Phosphatidylglycerophosphate transport via ABC system (n-C14:1, periplasm), encoded by CKAPEBPO_01440.
- Phosphatidylglycerophosphate (dihexadecanoyl, n-C16:0) [cytosol] + ATP(4-) [cytosol] + water [cytosol] => Phosphatidylglycerophosphate (dihexadecanoyl, n-C16:0) [periplasm] + ADP(3-) [cytosol] + hydron [cytosol] + hydrogenphosphate [cytosol]. Phosphatidylglycerophosphate transport via ABC system (n-C16:0, periplasm), encoded by CKAPEBPO_01440.
- 1,2-dioctadecanoyl-sn-glycerol [periplasm] => 1,2-dioctadecanoyl-sn-glycerol [cytosol]. 1,2 diacylglycerol transport via flipping (periplasm to cytoplasm, n-C18:0), no gene assigned.
- Phosphatidylglycerophosphate (dioctadecanoyl, n-C18:0) [cytosol] + ATP(4-) [cytosol] + water [cytosol] => Phosphatidylglycerophosphate (dioctadecanoyl, n-C18:0) [periplasm] + ADP(3-) [cytosol] + hydron [cytosol] + hydrogenphosphate [cytosol]. Phosphatidylglycerophosphate transport via ABC system (n-C18:0, periplasm), encoded by CKAPEBPO_01440.
- ATP(4-) [cytosol] + water [cytosol] + 1,2-dimyrsitoylphosphatidate(2-) [cytosol] => ADP(3-) [cytosol] + hydron [cytosol] + 1,2-dimyrsitoylphosphatidate(2-) [periplasm] + hydrogenphosphate [cytosol]. phosphatidate transport via ABC system (n-C14:0, periplasm), encoded by CKAPEBPO_01440.
- 1,2-dilauroyl-sn-glycerol [periplasm] => 1,2-dilauroyl-sn-glycerol [cytosol]. 1,2 diacylglycerol transport via flipping (periplasm to cytoplasm, n-C12:0), no gene assigned.
- Phosphatidylglycerol (didodecanoyl, n-C12:0) [cytosol] + ATP(4-) [cytosol] + water [cytosol] => Phosphatidylglycerol (didodecanoyl, n-C12:0) [periplasm] + ADP(3-) [cytosol] + hydron [cytosol] + hydrogenphosphate [cytosol]. Phosphatidylglycerol transport via ABC system (n-C12:0, periplasm), encoded by CKAPEBPO_01440.
- Phosphatidylethanolamine (ditetradecanoyl, n-C14:0) [cytosol] + ATP(4-) [cytosol] + water [cytosol] => Phosphatidylethanolamine (ditetradecanoyl, n-C14:0) [periplasm] + ADP(3-) [cytosol] + hydron [cytosol] + hydrogenphosphate [cytosol]. Phosphatidylethanolamine transport via ABC system (n-C14:0, periplasm), encoded by CKAPEBPO_01440.
- PE(0:0/14:0) [periplasm] => PE(0:0/14:0) [cytosol]. 2-Acyl-sn-glycero-3-phosphoethanolamine (n-C14:0) transporter via facilitated diffusion (periplasm), encoded by CKAPEBPO_03364.
- 2-hexadecanoyl-sn-glycero-3-phosphoethanolamine zwitterion [periplasm] => 2-hexadecanoyl-sn-glycero-3-phosphoethanolamine zwitterion [cytosol]. 2-Acyl-sn-glycero-3-phosphoethanolamine (n-C16:0) transporter via facilitated diffusion (periplasm), encoded by CKAPEBPO_03364.
- 2-octadecanoyl-sn-glycero-3-phosphoethanolamine [periplasm] => 2-octadecanoyl-sn-glycero-3-phosphoethanolamine [cytosol]. 2-Acyl-sn-glycero-3-phosphoethanolamine (n-C18:0) transporter via facilitated diffusion (periplasm), encoded by CKAPEBPO_03364.
- 2-Acyl-sn-glycero-3-phosphoethanolamine (n-C14:1) [periplasm] => 2-Acyl-sn-glycero-3-phosphoethanolamine (n-C14:1) [cytosol]. 2-Acyl-sn-glycero-3-phosphoethanolamine (n-C14:1) transporter via facilitated diffusion (periplasm), encoded by CKAPEBPO_03364.
- 2-Acyl-sn-glycero-3-phosphoethanolamine (n-C16:1) [periplasm] => 2-Acyl-sn-glycero-3-phosphoethanolamine (n-C16:1) [cytosol]. 2-Acyl-sn-glycero-3-phosphoethanolamine (n-C16:1) transporter via facilitated diffusion (periplasm), encoded by CKAPEBPO_03364.
- 2-hexadec-9-enoyl-sn-glycerol 3-phosphate [periplasm] => 2-hexadec-9-enoyl-sn-glycerol 3-phosphate [cytosol]. 2-Acyl-sn-glycero-3-phosphatidate (n-C16:1) transporter via facilitated diffusion (periplasm), encoded by CKAPEBPO_03364.
- 2-octadec-11-enoyl-sn-glycerol 3-phosphate [periplasm] => 2-octadec-11-enoyl-sn-glycerol 3-phosphate [cytosol]. 2-Acyl-sn-glycero-3-phosphatidate (n-C18:1) transporter via facilitated diffusion (periplasm), encoded by CKAPEBPO_03364.
- 2-Acyl-sn-glycero-3-phosphoglycerol (n-C12:0) [periplasm] => 2-Acyl-sn-glycero-3-phosphoglycerol (n-C12:0) [cytosol]. 2-Acyl-sn-glycero-3-phosphoglycerol (n-C12:0) transporter via facilitated diffusion (periplasm), encoded by CKAPEBPO_03364.
- 1,2-ditetradec-7-enoyl-sn-glycerol 3-phosphate [cytosol] + ATP(4-) [cytosol] + water [cytosol] => 1,2-ditetradec-7-enoyl-sn-glycerol 3-phosphate [periplasm] + ADP(3-) [cytosol] + hydron [cytosol] + hydrogenphosphate [cytosol]. Phosphatidate transport via ABC system (n-C14:1, periplasm), encoded by CKAPEBPO_01440.
- 1,2-dihexadec-9-enoyl-sn-glycerol 3-phosphate [cytosol] + ATP(4-) [cytosol] + water [cytosol] => 1,2-dihexadec-9-enoyl-sn-glycerol 3-phosphate [periplasm] + ADP(3-) [cytosol] + hydron [cytosol] + hydrogenphosphate [cytosol]. Phosphatidate transport via ABC system (n-C16:1, periplasm), encoded by CKAPEBPO_01440.
- 1,2-dioctadecanoyl-sn-glycerol 3-phosphate [cytosol] + ATP(4-) [cytosol] + water [cytosol] => 1,2-dioctadecanoyl-sn-glycerol 3-phosphate [periplasm] + ADP(3-) [cytosol] + hydron [cytosol] + hydrogenphosphate [cytosol]. Phosphatidate transport via ABC system (n-C18:0, periplasm), encoded by CKAPEBPO_01440.
- Phosphatidylethanolamine (didodecanoyl, n-C12:0) [cytosol] + ATP(4-) [cytosol] + water [cytosol] => Phosphatidylethanolamine (didodecanoyl, n-C12:0) [periplasm] + ADP(3-) [cytosol] + hydron [cytosol] + hydrogenphosphate [cytosol]. Phosphatidylethanolamine transport via ABC system (n-C12:0, periplasm), encoded by CKAPEBPO_01440.
- ATP(4-) [cytosol] + water [cytosol] + 1,2-distearoylphosphatidylethanolamine zwitterion [cytosol] => ADP(3-) [cytosol] + hydron [cytosol] + 1,2-distearoylphosphatidylethanolamine zwitterion [periplasm] + hydrogenphosphate [cytosol]. phosphatidylethanolamine transport via ABC system (n-C18:0, periplasm), encoded by CKAPEBPO_01440.
- Protein disulfide isomerase II (oxidized) [periplasm] + Fused thiol:disulfide interchange protein (reduced) [cytosol] => Protein disulfide isomerase II (reduced) [periplasm] + Fused thiol:disulfide interchange protein (oxidized) [cytosol]. Thiol:disulfide reductase (DsbC), encoded by CKAPEBPO_03409 and CKAPEBPO_00178.
- ATP(4-) [cytosol] + L-cysteinylglycine zwitterion [periplasm] + water [cytosol] => ADP(3-) [cytosol] + L-cysteinylglycine zwitterion [cytosol] + hydron [cytosol] + hydrogenphosphate [cytosol]. L-Cysteinylglycine (Cys-Gly) transport via ABC system (periplasm), encoded by CKAPEBPO_04148 and CKAPEBPO_04146 and CKAPEBPO_04147 and CKAPEBPO_04144 and CKAPEBPO_04145.
- 2-Acyl-sn-glycero-3-phosphoethanolamine (n-C18:1) [periplasm] => 2-Acyl-sn-glycero-3-phosphoethanolamine (n-C18:1) [cytosol]. 2-Acyl-sn-glycero-3-phosphoethanolamine (n-C18:1) transporter via facilitated diffusion (periplasm), encoded by CKAPEBPO_03364.
- 2-tetradecanoyl-sn-glycerol 3-phosphate [periplasm] => 2-tetradecanoyl-sn-glycerol 3-phosphate [cytosol]. 2-Acyl-sn-glycero-3-phosphatidate (n-C14:0) transporter via facilitated diffusion (periplasm), encoded by CKAPEBPO_03364.
- 2-hexadecanoyl-sn-glycerol 3-phosphate [periplasm] => 2-hexadecanoyl-sn-glycerol 3-phosphate [cytosol]. 2-Acyl-sn-glycero-3-phosphatidate (n-C16:0) transporter via facilitated diffusion (periplasm), encoded by CKAPEBPO_03364.
- 2-octadecanoyl-sn-glycerol 3-phosphate [periplasm] => 2-octadecanoyl-sn-glycerol 3-phosphate [cytosol]. 2-Acyl-sn-glycero-3-phosphatidate (n-C18:0) transporter via facilitated diffusion (periplasm), encoded by CKAPEBPO_03364.
- 2-tetradec-7-enoyl-sn-glycerol 3-phosphate [periplasm] => 2-tetradec-7-enoyl-sn-glycerol 3-phosphate [cytosol]. 2-Acyl-sn-glycero-3-phosphatidate (n-C14:1) transporter via facilitated diffusion (periplasm), encoded by CKAPEBPO_03364.
- Phosphatidylethanolamine (dioctadec-11-enoyl, n-C18:1) [cytosol] + ATP(4-) [cytosol] + water [cytosol] => Phosphatidylethanolamine (dioctadec-11-enoyl, n-C18:1) [periplasm] + ADP(3-) [cytosol] + hydron [cytosol] + hydrogenphosphate [cytosol]. Phosphatidylethanolamine transport via ABC system (n-C18:1, periplasm), encoded by CKAPEBPO_01440.
- 1,2-di-palmitoleoyl-2-sn-glycerol [periplasm] => 1,2-di-palmitoleoyl-2-sn-glycerol [cytosol]. 1,2 diacylglycerol transport via flipping (periplasm to cytoplasm, n-C16:1), no gene assigned.
- 1,2-di-[(11Z)-octadecenoyl]glycerol [periplasm] => 1,2-di-[(11Z)-octadecenoyl]glycerol [cytosol]. 1,2 diacylglycerol transport via flipping (periplasm to cytoplasm, n-C18:1), no gene assigned.
- Fused thiol:disulfide interchange protein (reduced) [cytosol] + Periplasmic disulfide isomerase/thiol-disulphide oxidase (oxidized) [periplasm] => Fused thiol:disulfide interchange protein (oxidized) [cytosol] + Periplasmic disulfide isomerase/thiol-disulphide oxidase (reduced) [periplasm]. Thiol:disulfide reductase (DsbG), encoded by CKAPEBPO_01084 and CKAPEBPO_00178.
- sodium(1+) [periplasm] + propionate [periplasm] => sodium(1+) [cytosol] + propionate [cytosol]. Na+/Propionate symporter (periplasm), encoded by CKAPEBPO_01543.
- D-xylonate [periplasm] <=> D-xylonate [cytosol]. D-xylonate reversible tranposrt (periplasm), no gene assigned.
- 2-deoxy-D-glucopyranose [periplasm] + phosphonatoenolpyruvate [cytosol] => 2-deoxy-D-glucopyranose 6-phosphate(2-) [cytosol] + pyruvate [cytosol]. 2-Deoxy-D-glucose transport via PEP:Pyr PTS (periplasm), encoded by CKAPEBPO_02917 and CKAPEBPO_02323 and CKAPEBPO_02325 and CKAPEBPO_02918 and CKAPEBPO_02324.
- hydroquinone O-beta-D-glucopyranoside [periplasm] + phosphonatoenolpyruvate [cytosol] => arbutin 6-phosphate(2-) [cytosol] + pyruvate [cytosol]. arbutin transport via PEP:Pyr PTS (periplasm), encoded by (CKAPEBPO_04335 and CKAPEBPO_02918 and CKAPEBPO_02917) or (CKAPEBPO_03228 and CKAPEBPO_02918 and CKAPEBPO_02917).
- pyridoxal [periplasm] => pyridoxal [cytosol]. pyridoxal import, no gene assigned.
- 2,3-diketogulonate [periplasm] + sodium(1+) [periplasm] => 2,3-diketogulonate [cytosol] + sodium(1+) [cytosol]. Na+/ 2,3-Dioxo-L-gulonate symport (periplasm), encoded by CKAPEBPO_04183 and CKAPEBPO_04185 and CKAPEBPO_04184.
- pyridoxine [periplasm] => pyridoxine [cytosol]. pyridoxine import, no gene assigned.
- pyridoxaminium(1+) [periplasm] => pyridoxaminium(1+) [cytosol]. pyridoxamine import, no gene assigned.
- N,N'-diacetylchitobiose [periplasm] + phosphonatoenolpyruvate [cytosol] => diacetylchitobiose-6'-phosphate(2-) [cytosol] + pyruvate [cytosol]. chitobiose transport via PEP:Pyr PTS (periplasm), encoded by (CKAPEBPO_02241 and CKAPEBPO_02240 and CKAPEBPO_02239) and CKAPEBPO_02917 and CKAPEBPO_02918.
- fluoride [cytosol] => fluoride [periplasm]. F- efflux transport, encoded by CKAPEBPO_01104.
- 3-sulfopropanediol(1-) [cytosol] => 3-sulfopropanediol(1-) [periplasm]. 2,3-dihydroxypropane 1-sulfonate transporter, encoded by CKAPEBPO_04496.
- 6-sulfo-alpha-D-quinovose(1-) [periplasm] => 6-sulfo-alpha-D-quinovose(1-) [cytosol]. sulfoquinovose transporter, encoded by CKAPEBPO_04495.
- (-)-quinic acid [periplasm] <=> (-)-quinic acid [cytosol]. Quinate transport (periplasm), no gene assigned.
- ATP(4-) [cytosol] + glycerol 2-phosphate(2-) [periplasm] + water [cytosol] => ADP(3-) [cytosol] + glycerol 2-phosphate(2-) [cytosol] + hydron [cytosol] + hydrogenphosphate [cytosol]. sn-Glycerol 2-phosphate transport via ABC system (periplasm), encoded by CKAPEBPO_04037 and CKAPEBPO_04040 and CKAPEBPO_04038 and CKAPEBPO_04039.
- L-cystine [cytosol] => L-cystine [periplasm]. cystine efflux transport, encoded by CKAPEBPO_04616.
- Flavin adenine dinucleotide oxidized [cytosol] => Flavin adenine dinucleotide oxidized [periplasm]. FAD transporter, periplasm, encoded by CKAPEBPO_02518.
- Poly-?-1,6-N-acetyl-D-glucosamine [cytosol] => Poly-?-1,6-N-acetyl-D-glucosamine [periplasm]. Transport of poly-?-1,6-N-acetyl-D-glucosamine (poly-?-1,6-N-acetyl-D-glucosamine synthase), encoded by CKAPEBPO_01549 and CKAPEBPO_01550.
- pseudouridine [periplasm] => pseudouridine [cytosol]. pseudouridine transport via permease, encoded by CKAPEBPO_02694.
- methane [cytosol] => methane [periplasm]. Methane Transport(periplasm), no gene assigned.
- FMN [cytosol] => FMN [periplasm]. FMN transporter, periplasm, encoded by CKAPEBPO_02518.
- copper(1+) [cytosol] => copper(1+) [periplasm]. copper transport out via permease (no H+), encoded by CKAPEBPO_03896 or CKAPEBPO_00952 or CKAPEBPO_01840 or CKAPEBPO_01054 or CKAPEBPO_00202 or CKAPEBPO_03439 or CKAPEBPO_01333.
- carbon dioxide [periplasm] <=> carbon dioxide [cytosol]. CO2 transporter via diffusion (periplasm), spontaneous (no gene).
- acetaldehyde [periplasm] <=> acetaldehyde [cytosol]. acetaldehyde reversible transport (periplasm), spontaneous (no gene).
- formaldehyde [periplasm] <=> formaldehyde [cytosol]. formaldehyde transport via diffusion (periplasm), spontaneous (no gene).
- hydrogen sulfide [cytosol] => hydrogen sulfide [periplasm]. h2s transport (periplasm), spontaneous (no gene).
- dihydrogen [periplasm] <=> dihydrogen [cytosol]. hydrogen transport diffusion (periplasm), spontaneous (no gene).
- methanol [periplasm] <=> methanol [cytosol]. Methanol reversible transport via diffusion (periplasm), spontaneous (no gene).
- ethanol [periplasm] <=> ethanol [cytosol]. ethanol reversible transport via diffusion (periplasm), spontaneous (no gene).
- dimethyl sulfoxide [periplasm] <=> dimethyl sulfoxide [cytosol]. Dimethyl sulfoxide transport via diffusion (periplasm), spontaneous (no gene).
- aldehydo-D-allose [periplasm] + ATP(4-) [cytosol] + water [cytosol] => ADP(3-) [cytosol] + aldehydo-D-allose [cytosol] + hydron [cytosol] + hydrogenphosphate [cytosol]. D-allose transport via ABC system (periplasm), encoded by GAP.
- galactitol [periplasm] + phosphonatoenolpyruvate [cytosol] => galactitol 1-phosphate(2-) [cytosol] + pyruvate [cytosol]. Galactitol transport via PEP:Pyr PTS (periplasm), encoded by GAP.
- ATP(4-) [cytosol] + water [cytosol] + methylphosphonate(1-) [periplasm] => ADP(3-) [cytosol] + hydron [cytosol] + methylphosphonate(1-) [cytosol] + hydrogenphosphate [cytosol]. methylpshophonic acid abc transporter, encoded by GAP.
- ATP(4-) [cytosol] + water [cytosol] + L-valine zwitterion [periplasm] => ADP(3-) [cytosol] + hydron [cytosol] + hydrogenphosphate [cytosol] + L-valine zwitterion [cytosol]. L-valine transport via ABC system (periplasm), encoded by CKAPEBPO_04044 and CKAPEBPO_04043 and CKAPEBPO_04049 and CKAPEBPO_04042 and CKAPEBPO_04041.
- hydron [periplasm] + L-valine zwitterion [cytosol] => hydron [cytosol] + L-valine zwitterion [periplasm]. L-valine transport out via proton antiport (periplasm), encoded by (CKAPEBPO_03194 and CKAPEBPO_03193) or CKAPEBPO_00183.
- hydron [periplasm] + L-valine zwitterion [periplasm] => hydron [cytosol] + L-valine zwitterion [cytosol]. L-valine reversible transport via proton symport (periplasm), encoded by CKAPEBPO_00886.
- L-alanine [periplasm] + ATP(4-) [cytosol] + water [cytosol] => ADP(3-) [cytosol] + L-alanine [cytosol] + hydron [cytosol] + hydrogenphosphate [cytosol]. L-alanine transport via ABC system (periplasm), encoded by CKAPEBPO_04041 and CKAPEBPO_04043 and CKAPEBPO_04042 and CKAPEBPO_04049 and CKAPEBPO_04044.
- L-alanine [cytosol] => L-alanine [periplasm]. L-alanine export via facilited diffusion, encoded by CKAPEBPO_03182.
- L-alanine [periplasm] + sodium(1+) [periplasm] => L-alanine [cytosol] + sodium(1+) [cytosol]. L-alanine transport in via sodium symport (periplasm), encoded by CKAPEBPO_00525.
- L-alanine [periplasm] + hydron [periplasm] => L-alanine [cytosol] + hydron [cytosol]. L-alanine transport in via proton symport (periplasm), encoded by CKAPEBPO_00257 or CKAPEBPO_00172.
- ATP(4-) [cytosol] + L-cysteine zwitterion [periplasm] + water [cytosol] => ADP(3-) [cytosol] + L-cysteine zwitterion [cytosol] + hydron [cytosol] + hydrogenphosphate [cytosol]. L-cysteine uptake via ABC system (periplasm) (EC 3.6.3.21), encoded by CKAPEBPO_02439 and CKAPEBPO_02441 and CKAPEBPO_02438.
- ATP(4-) [cytosol] + L-cysteine zwitterion [cytosol] + water [cytosol] => ADP(3-) [cytosol] + L-cysteine zwitterion [periplasm] + hydron [cytosol] + hydrogenphosphate [cytosol]. L-cysteine export via ABC system (cytoplasm to periplasm) (EC 3.6.3.21), encoded by CKAPEBPO_01413 and CKAPEBPO_01412.
- L-cysteine zwitterion [cytosol] => L-cysteine zwitterion [periplasm]. L-cysteine export via facilitated transport, encoded by CKAPEBPO_03090 or CKAPEBPO_02065.
- ATP(4-) [cytosol] + water [cytosol] + L-leucine zwitterion [periplasm] => ADP(3-) [cytosol] + hydron [cytosol] + L-leucine zwitterion [cytosol] + hydrogenphosphate [cytosol]. L-leucine transport via ABC system (periplasm), encoded by (CKAPEBPO_04042 and CKAPEBPO_04049 and CKAPEBPO_04044 and CKAPEBPO_04041 and CKAPEBPO_04043) or (CKAPEBPO_04045 and CKAPEBPO_04043 and CKAPEBPO_04042 and CKAPEBPO_04044 and CKAPEBPO_04041).
- hydron [periplasm] + L-leucine zwitterion [cytosol] => hydron [cytosol] + L-leucine zwitterion [periplasm]. L-leucine transport out via proton antiport (periplasm), encoded by CKAPEBPO_02303 or CKAPEBPO_00183.
- hydron [periplasm] + L-leucine zwitterion [periplasm] => hydron [cytosol] + L-leucine zwitterion [cytosol]. L-leucine reversible transport via proton symport (periplasm), encoded by CKAPEBPO_00886.
- ATP(4-) [cytosol] + water [cytosol] + L-methionine [periplasm] => ADP(3-) [cytosol] + hydron [cytosol] + L-methionine [cytosol] + hydrogenphosphate [cytosol]. L-methionine transport via ABC system (periplasm), encoded by CKAPEBPO_00712 and CKAPEBPO_00711 and CKAPEBPO_00713.
- hydron [periplasm] + L-methionine [cytosol] => hydron [cytosol] + L-methionine [periplasm]. L-methionine tranport out via proton antiport (periplasm), encoded by CKAPEBPO_02303 or CKAPEBPO_00183.
- sodium(1+) [periplasm] + L-serine [periplasm] => sodium(1+) [cytosol] + L-serine [cytosol]. L-serine via sodium symport (periplasm), encoded by CKAPEBPO_03699.
- L-serine [cytosol] => L-serine [periplasm]. L-serine export via facilitated transport, encoded by CKAPEBPO_02065.
- hydron [periplasm] + L-serine [periplasm] => hydron [cytosol] + L-serine [cytosol]. L-serine reversible transport via proton symport (periplasm), encoded by CKAPEBPO_03318 or CKAPEBPO_03728.
- ATP(4-) [cytosol] + water [cytosol] + L-isoleucine zwitterion [periplasm] => ADP(3-) [cytosol] + hydron [cytosol] + L-isoleucine zwitterion [cytosol] + hydrogenphosphate [cytosol]. L-isoleucine transport via ABC system (periplasm), encoded by CKAPEBPO_04043 and CKAPEBPO_04042 and CKAPEBPO_04049 and CKAPEBPO_04044 and CKAPEBPO_04041.
- hydron [periplasm] + L-isoleucine zwitterion [cytosol] => hydron [cytosol] + L-isoleucine zwitterion [periplasm]. L-isoleucine transport out via proton antiport (periplasm), encoded by CKAPEBPO_00183.
- hydron [periplasm] + L-isoleucine zwitterion [periplasm] => hydron [cytosol] + L-isoleucine zwitterion [cytosol]. L-isoleucine reversible transport via proton symport (periplasm), encoded by CKAPEBPO_00886.
- ATP(4-) [cytosol] + water [cytosol] + spermidine(3+) [periplasm] => ADP(3-) [cytosol] + hydron [cytosol] + hydrogenphosphate [cytosol] + spermidine(3+) [cytosol]. spermidine transport via ABC system (periplasm) (EC 3.6.3.31), encoded by (CKAPEBPO_01648 and CKAPEBPO_01650 and CKAPEBPO_01649 and CKAPEBPO_01651) or (CKAPEBPO_01959 and CKAPEBPO_01958 and CKAPEBPO_01957 and CKAPEBPO_01956).
- hydron [periplasm] + spermidine(3+) [cytosol] => hydron [cytosol] + spermidine(3+) [periplasm]. spermidine transport out via proton antiport (periplasm), encoded by CKAPEBPO_02097 and CKAPEBPO_02096.
- ATP(4-) [cytosol] + glutathionate(1-) [periplasm] + water [cytosol] => ADP(3-) [cytosol] + glutathionate(1-) [cytosol] + hydron [cytosol] + hydrogenphosphate [cytosol]. Reduced glutathione via ABC system (periplasm), encoded by CKAPEBPO_01357 and CKAPEBPO_01356 and CKAPEBPO_01355 and CKAPEBPO_01358.
- ATP(4-) [cytosol] + glutathionate(1-) [cytosol] + water [cytosol] => ADP(3-) [cytosol] + glutathionate(1-) [periplasm] + hydron [cytosol] + hydrogenphosphate [cytosol]. glutathione export via ABC system (cytoplasm to periplasm), encoded by CKAPEBPO_01412 and CKAPEBPO_01413.
- glycine [periplasm] + sodium(1+) [periplasm] => glycine [cytosol] + sodium(1+) [cytosol]. glycine transport in via sodium symport (periplasm), encoded by CKAPEBPO_00525.
- glycine [cytosol] <=> glycine [periplasm]. glycine transport via facillitated diffusion, encoded by CKAPEBPO_04596.
- glycine [periplasm] + hydron [periplasm] => glycine [cytosol] + hydron [cytosol]. glycine transport in via proton symport (periplasm), encoded by CKAPEBPO_02306 or CKAPEBPO_00257.
- beta-alanine [periplasm] + hydron [periplasm] => beta-alanine [cytosol] + hydron [cytosol]. beta-alanine transport in via proton symport (periplasm), encoded by CKAPEBPO_00257.
- D-alanine [periplasm] + hydron [periplasm] => D-alanine [cytosol] + hydron [cytosol]. D-alanine transport in via proton symport (periplasm), encoded by CKAPEBPO_00257.
- L-galactonate [periplasm] + hydron [periplasm] => L-galactonate [cytosol] + hydron [cytosol]. L-galactonate transport via proton symport (periplasm), encoded by CKAPEBPO_00420.
- hydron [periplasm] + thymine [cytosol] => hydron [cytosol] + thymine [periplasm]. thymine transport out via proton antiport (periplasm), no gene assigned.
- ethanolaminium(1+) [periplasm] + hydron [periplasm] => ethanolaminium(1+) [cytosol] + hydron [cytosol]. ethanolamine transport in via proton symport, no gene assigned.
- L-alanyl-L-glutamate(1-) [periplasm] + hydron [periplasm] => L-alanyl-L-glutamate(1-) [cytosol] + hydron [cytosol]. L-alanyl-L-glutamate transport in via proton symport (periplasm), encoded by CKAPEBPO_02134 or CKAPEBPO_04091 or CKAPEBPO_00172 or CKAPEBPO_01182.
- L-alanyl-D-glutamate(1-) [periplasm] + hydron [periplasm] => L-alanyl-D-glutamate(1-) [cytosol] + hydron [cytosol]. L-alanyl-D-glutamate transport in via proton symport (periplasm), encoded by CKAPEBPO_01182 or CKAPEBPO_02134 or CKAPEBPO_04091 or CKAPEBPO_00172.
- biotinate [periplasm] + hydron [periplasm] => biotinate [cytosol] + hydron [cytosol]. Biotin transport via proton symport (periplasm), no gene assigned.
- 3 hydron [periplasm] + D-tartrate(2-) [periplasm] => 3 hydron [cytosol] + D-tartrate(2-) [cytosol]. D-tartrate transport via proton symport (3 H) (periplasm), encoded by CKAPEBPO_00164.
- (2R,4S)-2-methyltetrahydrofuran-2,3,3,4-tetrol [cytosol] => (2R,4S)-2-methyltetrahydrofuran-2,3,3,4-tetrol [periplasm]. quorum signal AI-2 exporter, encoded by CKAPEBPO_02098.
- ATP(4-) [cytosol] + water [cytosol] + (2R,4S)-2-methyltetrahydrofuran-2,3,3,4-tetrol [periplasm] => ADP(3-) [cytosol] + hydron [cytosol] + (2R,4S)-2-methyltetrahydrofuran-2,3,3,4-tetrol [cytosol] + hydrogenphosphate [cytosol]. autoinducer-2 ABC transporter, encoded by CKAPEBPO_02042 and CKAPEBPO_02039 and CKAPEBPO_02041 and CKAPEBPO_02040.
- Cholate c [cytosol] + hydron [periplasm] => Cholate c [periplasm] + hydron [cytosol]. cholate transport via proton antiport, encoded by CKAPEBPO_00399.
- 4-hydroxybenzoate [cytosol] + hydron [periplasm] => 4-hydroxybenzoate [periplasm] + hydron [cytosol]. 4-hydroxybenzoate transport out via antiporter, encoded by CKAPEBPO_03847 and CKAPEBPO_03848.
- hydron [periplasm] + 3H-indole [periplasm] => hydron [cytosol] + 3H-indole [cytosol]. Indole transport via proton symport, irreversible (periplasm), encoded by CKAPEBPO_03774.
- 1-O-methyl-Beta-D-glucuronate [periplasm] + hydron [periplasm] => 1-O-methyl-Beta-D-glucuronate [cytosol] + hydron [cytosol]. 1-O-methyl-Beta-D-glucuronate transport via proton symport (periplasm), encoded by CKAPEBPO_02114.
- hydron [periplasm] + 7H-purine-2,6,8-triol [periplasm] => hydron [cytosol] + 7H-purine-2,6,8-triol [cytosol]. uric acid transporter, encoded by CKAPEBPO_03403.
- hydron [periplasm] + uridine [periplasm] => hydron [cytosol] + uridine [cytosol]. uridine transport in via proton symport (periplasm), encoded by GAP.
- hydron [periplasm] + S-methyl-L-methionine [periplasm] => hydron [cytosol] + S-methyl-L-methionine [cytosol]. S-methylmethionine permease (periplasm), encoded by GAP.
- fructosyllysine(1+) [periplasm] + hydron [periplasm] => fructosyllysine(1+) [cytosol] + hydron [cytosol]. Fructoselysine transport via proton symport (periplasm), encoded by GAP.
- hydron [periplasm] + psicosyllysine(1+) [periplasm] => hydron [cytosol] + psicosyllysine(1+) [cytosol]. psicoselysine transport via proton symport (periplasm), encoded by GAP.